AGORA 1.03 Lactobacillus acidophilus ATCC 4796: Starch and sucrose metabolism
Organism: Lactobacillus acidophilus ATCC 4796
19 reactions and 14 genes.

1. 1,4-beta-D-Glucan glucohydrolase (BGLA), EC 3.2.1.21, 3.2.1.74
   cellobiose + H2O => 2 D-glucose  (cytosol)
   Genes: 525306.3.peg.1056 or 525306.3.peg.546 or 525306.3.peg.559

2. beta-glucosidase (methyl-alpha-D-glucoside) (MADGBG)
   H2O + alpha-Methyl-D-glucoside <=> D-glucose + methanol  (cytosol)
   Genes: 525306.3.peg.1056 or 525306.3.peg.546 or 525306.3.peg.559

3. beta-glucosidase (MBDGBG)
   H2O + beta-Methylglucoside <=> D-glucose + methanol  (cytosol)
   Genes: 525306.3.peg.1056 or 525306.3.peg.546 or 525306.3.peg.559

4. Maltose phosphorylase (MLTP4)
   Maltose + phosphate <=> beta D-Glucose 1-phosphate + D-glucose  (cytosol)
   Genes: 525306.3.peg.1688

5. alpha,alpha-Trehalose:orthophosphate beta-D-glucosyltransferase (TREGLUDR2)
   phosphate + Trehalose <=> beta D-Glucose 1-phosphate + D-glucose  (cytosol)
   Genes: 525306.3.peg.1688

6. 1,4-beta-D-Glucan glucohydrolase, reversible (BGLAr)
   cellobiose + H2O <=> 2 beta D-glucose  (cytosol)
   Genes: 525306.3.peg.1056 or 525306.3.peg.546 or 525306.3.peg.559

7. Maltodextrin glucosidase (dextrin) (DEXTRINASE)
   Dextrin + 5 H2O => 6 D-glucose  (cytosol)
   Genes: 525306.3.peg.1686

8. beta-fructofuranosidase (FFSD), EC 3.2.1.26
   H2O + Sucrose 6-phosphate => D-Fructose + D-Glucose 6-phosphate  (cytosol)
   Genes: 525306.3.peg.1488 or 525306.3.peg.193 or (525306.3.peg.689 and 525306.3.peg.690)

9. Isomaltose 6-alpha-D-glucanohydrolase (ISOMALT)
   H2O + Isomaltose, Brachiose => 2 D-glucose  (cytosol)
   Genes: 525306.3.peg.1686

10. maltose-6-phosphate hydrolase (MALT6PH)
   H2O + Maltose 6-phosphate => D-Glucose 6-phosphate + D-glucose  (cytosol)
   Genes: 525306.3.peg.1857

11. Maltodextrin glucosidase (maltoheptaose) (MLTG5), EC 3.2.1.20
   H2O + maltoheptaose => D-glucose + Maltohexaose  (cytosol)
   Genes: 525306.3.peg.1686

12. Maltodextrin glucosidase (maltohexaose) (MLTG4), EC 3.2.1.20
   H2O + Maltohexaose => D-glucose + maltopentaose  (cytosol)
   Genes: 525306.3.peg.1686

13. Maltodextrin glucosidase (maltopentaose) (MLTG3), EC 3.2.1.20, 3.2.1.74
   H2O + maltopentaose => D-glucose + Maltotetraose  (cytosol)
   Genes: 525306.3.peg.1686

14. Maltodextrin glucosidase (maltotetraose) (MLTG2)
   H2O + Maltotetraose => D-glucose + maltotriose  (cytosol)
   Genes: 525306.3.peg.1686

15. Maltodextrin Glucosidase (Maltotriose) (MLTG1), EC 3.2.1.20
   H2O + maltotriose => D-glucose + Maltose  (cytosol)
   Genes: 525306.3.peg.1686

16. Alpha-Glucosidase (MALT), EC 3.2.1.20
   H2O + Maltose => 2 D-glucose  (cytosol)
   Genes: 525306.3.peg.1243 or 525306.3.peg.1686

17. trehalose-6-phosphate hydrolase (TRE6PH), EC 3.2.1.122, 3.2.1.93
   H2O + alpha,alpha-Trehalose 6-phosphate => D-Glucose 6-phosphate + D-glucose  (cytosol)
   Genes: 525306.3.peg.682

18. Glycogen phosphorylase (GLCP3)
   Glycogen + H+ + phosphate <=> D-Glucose 1-phosphate + glycogen(n-1)  (cytosol)
   Genes: 525306.3.peg.362

19. Glycogen synthase ADPGlc (GLCS3)
   ADP alpha-D-glucoside(2-) + glycogen(n-1) <=> ADP + Glycogen  (cytosol)
   Genes: 525306.3.peg.361

Genes: 525306.3.peg.1056, 525306.3.peg.546, 525306.3.peg.559, 525306.3.peg.1686, 525306.3.peg.1488, 525306.3.peg.193, 525306.3.peg.689, 525306.3.peg.690, 525306.3.peg.362, 525306.3.peg.361, 525306.3.peg.1243, 525306.3.peg.1857, 525306.3.peg.1688, 525306.3.peg.682